One subsystem of EMBL GEMs Peptoniphilus obesi ph1, a genome-scale metabolic model of Peptoniphilus obesi ph1: 73 reactions and 26 genes.
The model file names no subsystems; reactions are grouped by the subsystem or pathway that their identifiers have in BiGG, VMH, KEGG or MetaCyc, so a group may be only a fragment of its pathway.

1. Adenylate kinase, EC 2.7.4.3
   AMP + ATP <-> 2 ADP  (cytosol)
   Genes: WP_019132900.1

2. ATP amine hydrolysis (spontaneous), EC 3.5.4.18
   ATP + H+ + H2O -> ITP + Ammonium  (cytosol)
   Genes: none (spontaneous)

3. Adentylate kinase (ITP)
   AMP + ITP <-> ADP + IDP  (cytosol)

4. Nucleoside-triphosphatase (ITP), EC 3.6.1.5
   H2O + ITP -> H+ + IDP + Phosphate  (cytosol)
   Genes: WP_019131679.1

5. Nucleoside triphosphate pyrophosphorylase (itp), EC 3.6.1.8
   H2O + ITP -> H+ + IMP + Diphosphate  (cytosol)
   Genes: WP_019132536.1 or WP_019132871.1

6. 5'-nucleotidase (IMP), EC 3.1.3.5
   H2O + IMP -> Inosine + Phosphate  (cytosol)
   Genes: WP_019132309.1

7. Purine-nucleoside phosphorylase (Inosine), EC 2.4.2.15
   Inosine + Phosphate <-> Hypoxanthine + Alpha-D-Ribose 1-phosphate  (cytosol)
   Genes: WP_019132625.1

8. Hypoxanthine dehydrogenase, EC 1.17.1.4
   H2O + Hypoxanthine + NAD+ -> H+ + NADH + Xanthine  (cytosol)

9. Purine-nucleoside phosphorylase (Xanthosine), EC 2.4.2.1
   Phosphate + Xanthosine <-> Alpha-D-Ribose 1-phosphate + Xanthine  (cytosol)
   Genes: WP_019132625.1

10. Purine-nucleoside phosphorylase (Adenosine), EC 2.4.2.1
   Adenosine + Phosphate <-> Adenine + Alpha-D-Ribose 1-phosphate  (cytosol)
   Genes: WP_019132625.1

11. Adenine phosphoribosyltransferase, EC 2.4.2.8
   Adenine + 5-Phospho-alpha-D-ribose 1-diphosphate -> AMP + Diphosphate  (cytosol)
   Genes: WP_019131892.1

12. Purine-nucleoside phosphorylase (Deoxyadenosine), EC 2.4.2.1
   Deoxyadenosine + Phosphate <-> 2-Deoxy-D-ribose 1-phosphate + Adenine  (cytosol)
   Genes: WP_019132625.1

13. Deoxyuridine phosphorylase, EC 2.4.2.4
   Deoxyuridine + Phosphate <-> 2-Deoxy-D-ribose 1-phosphate + Uracil  (cytosol)
   Genes: WP_019132624.1 or WP_019132625.1

14. Purine-nucleoside phosphorylase (Deoxyguanosine), EC 2.4.2.4
   Deoxyguanosine + Phosphate <-> 2-Deoxy-D-ribose 1-phosphate + Guanine  (cytosol)
   Genes: WP_019132625.1

15. Purine-nucleoside phosphorylase (Deoxyinosine), EC 2.4.2.4
   Deoxyinosine + Phosphate <-> 2-Deoxy-D-ribose 1-phosphate + Hypoxanthine  (cytosol)
   Genes: WP_019132625.1

16. Thymidine phosphorylase, EC 2.4.2.4
   Phosphate + Thymidine <-> 2-Deoxy-D-ribose 1-phosphate + Thymine  (cytosol)
   Genes: WP_019132624.1

17. Hypoxanthine phosphoribosyltransferase (Hypoxanthine), EC 2.4.2.8
   Hypoxanthine + 5-Phospho-alpha-D-ribose 1-diphosphate -> IMP + Diphosphate  (cytosol)
   Genes: WP_019132865.1

18. Guanine phosphoribosyltransferase, EC 2.4.2.8
   Guanine + 5-Phospho-alpha-D-ribose 1-diphosphate -> GMP + Diphosphate  (cytosol)
   Genes: WP_019131892.1 or WP_019132865.1

19. Guanylate kinase (GMP:ATP), EC 2.7.4.8
   ATP + GMP <-> ADP + GDP  (cytosol)
   Genes: WP_019131690.1 or WP_019132058.1

20. 5'-nucleotidase (GMP), EC 3.1.3.5
   GMP + H2O -> Guanosine + Phosphate  (cytosol)
   Genes: WP_019131849.1 or WP_019132309.1

21. Purine-nucleoside phosphorylase (Guanosine), EC 2.4.2.15
   Guanosine + Phosphate <-> Guanine + Alpha-D-Ribose 1-phosphate  (cytosol)
   Genes: WP_019132625.1

22. Pyrimidine-nucleoside phosphorylase (uracil), EC 2.4.2.3
   Phosphate + Uridine <-> Alpha-D-Ribose 1-phosphate + Uracil  (cytosol)
   Genes: WP_019132624.1

23. Uracil phosphoribosyltransferase, EC 2.4.2.9
   5-Phospho-alpha-D-ribose 1-diphosphate + Uracil -> Diphosphate + UMP  (cytosol)
   Genes: WP_019132440.1 or WP_019133077.1

24. 5'-nucleotidase (UMP), EC 3.1.3.5
   H2O + UMP -> Phosphate + Uridine  (cytosol)
   Genes: WP_019131849.1 or WP_019132309.1

25. Uridine kinase  ATPUridine, EC 2.7.1.48
   ATP + Uridine -> ADP + H+ + UMP  (cytosol)

26. UMP kinase, EC 2.7.4.4
   ATP + UMP <-> ADP + UDP  (cytosol)
   Genes: WP_019132617.1 or WP_036738381.1

27. Xanthine phosphoribosyltransferase, EC 2.4.2.8
   5-Phospho-alpha-D-ribose 1-diphosphate + Xanthine -> Diphosphate + Xanthosine 5'-phosphate  (cytosol)
   Genes: WP_019132190.1

28. 5'-nucleotidase (XMP), EC 3.1.3.5
   H2O + Xanthosine 5'-phosphate -> Phosphate + Xanthosine  (cytosol)
   Genes: WP_019131849.1 or WP_019132309.1

29. CMP nucleosidase, EC 3.2.2.10
   CMP + H2O -> Cytosine + Alpha-D-Ribose 5-phosphate  (cytosol)

30. Cytosine deaminase, EC 3.5.4.1
   Cytosine + H+ + H2O -> Ammonium + Uracil  (cytosol)
   Genes: WP_081578466.1

31. Cytidylate kinase (CMP), EC 2.7.4.25
   ATP + CMP <-> ADP + CDP  (cytosol)
   Genes: WP_019132617.1

32. GTP amine hydrolysis (spontaneous)
   GTP + H+ + H2O -> Ammonium + XTP  (cytosol)
   Genes: none (spontaneous)

33. Nucleoside triphosphate pyrophosphorylase (xtp), EC 3.6.1.66
   H2O + XTP -> H+ + Diphosphate + Xanthosine 5'-phosphate  (cytosol)
   Genes: WP_019132536.1

34. Nucleoside-diphosphate kinase (ATP:GDP), EC 2.7.4.6
   ATP + GDP <-> ADP + GTP  (cytosol)

35. Nucleoside-diphosphate kinase (ATP:UDP), EC 2.7.4.6
   ATP + UDP <-> ADP + UTP  (cytosol)

36. Nucleoside triphosphate pyrophosphorylase (utp), EC 3.6.1.8
   H2O + UTP -> H+ + Diphosphate + UMP  (cytosol)
   Genes: WP_019132871.1

37. Ribonucleoside triphosphate reductase  UTP, EC 1.17.4.2
   Reduced thioredoxin + UTP -> DUTP + H2O + Oxidized thioredoxin  (cytosol)
   Genes: WP_036738327.1

38. DUTP diphosphatase, EC 3.6.1.23
   DUTP + H2O -> DUMP + H+ + Diphosphate  (cytosol)
   Genes: WP_019132429.1

39. 5'-nucleotidase (dUMP), EC 3.1.3.89
   DUMP + H2O -> Deoxyuridine + Phosphate  (cytosol)
   Genes: WP_019131849.1 or WP_019132309.1

40. Deoxyuridine kinase (ATP:Deoxyuridine), EC 2.7.1.21
   ATP + Deoxyuridine -> ADP + DUMP + H+  (cytosol)

41. Thymidylate synthase, EC 2.1.1.45
   DUMP + 5,10-Methylenetetrahydrofolate -> 7,8-Dihydrofolate + DTMP  (cytosol)
   Genes: WP_019133125.1

42. DTMP kinase, EC 2.7.4.9
   ATP + DTMP <-> ADP + DTDP  (cytosol)
   Genes: WP_019132759.1

43. Nucleoside-diphosphate kinase (ATP:dTDP), EC 2.7.4.6
   ATP + DTDP <-> ADP + DTTP  (cytosol)

44. Nucleoside triphosphate pyrophosphorylase (dttp), EC 3.6.1.19
   DTTP + H2O -> DTMP + H+ + Diphosphate  (cytosol)
   Genes: WP_019132871.1

45. Uridylate kinase (dUMP), EC 2.7.4.9
   ATP + DUMP <-> ADP + DUDP  (cytosol)
   Genes: WP_019132617.1 or WP_019132759.1 or WP_036738381.1

46. Nicotinate-nucleotide adenylyltransferase, EC 2.7.7.18
   ATP + H+ + Nicotinate D-ribonucleotide <-> Deamino-NAD+ + Diphosphate  (cytosol)
   Genes: WP_019132595.1

47. 5'-nucleotidase (CMP), EC 3.1.3.91
   CMP + H2O -> Cytidine + Phosphate  (cytosol)
   Genes: WP_019131849.1 or WP_019132309.1

48. Cytidine deaminase, EC 3.5.4.5
   Cytidine + H+ + H2O -> Ammonium + Uridine  (cytosol)
   Genes: WP_019132560.1

49. 5'-nucleotidase (AMP), EC 3.1.3.5
   AMP + H2O -> Adenosine + Phosphate  (cytosol)
   Genes: WP_019131849.1 or WP_019132309.1

50. Nucleoside-triphosphatase (GTP), EC 3.6.5.6
   GTP + H2O -> GDP + H+ + Phosphate  (cytosol)
   Genes: WP_019131679.1

51. Nucleoside-triphosphatase (CTP), EC 3.6.1.5
   CTP + H2O -> CDP + H+ + Phosphate  (cytosol)
   Genes: WP_019131679.1

52. Nucleoside triphosphate pyrophosphorylase (gtp), EC 3.6.1.8
   GTP + H2O -> GMP + H+ + Diphosphate  (cytosol)
   Genes: WP_019132871.1

53. Nucleoside triphosphate pyrophosphorylase (ctp), EC 3.6.1.8
   CTP + H2O -> CMP + H+ + Diphosphate  (cytosol)
   Genes: WP_019132871.1

54. Nucleoside triphosphate pyrophosphorylase (atp), EC 3.6.1.8
   ATP + H2O -> AMP + H+ + Diphosphate  (cytosol)
   Genes: WP_019132871.1

55. Ribonucleoside-diphosphate reductase (GDP) (glutaredoxin)
   GDP + Glutaredoxin (reduced) -> DGDP + Glutaredoxin (oxidized) + H2O  (cytosol)

56. Deoxyguanylate kinase (dGMP:ATP), EC 2.7.4.8
   ATP + DGMP <-> ADP + DGDP  (cytosol)
   Genes: WP_019131690.1 or WP_019132058.1

57. Ribonucleoside-diphosphate reductase (UDP) (glutaredoxin)
   Glutaredoxin (reduced) + UDP -> DUDP + Glutaredoxin (oxidized) + H2O  (cytosol)

58. Ribonucleoside triphosphate reductase  ATP, EC 1.17.4.2
   ATP + Reduced thioredoxin -> DATP + H2O + Oxidized thioredoxin  (cytosol)
   Genes: WP_036738327.1

59. DATP amine hydrolysis (spontaneous)
   DATP + H+ + H2O -> DITP + Ammonium  (cytosol)
   Genes: none (spontaneous)

60. Nucleoside triphosphate pyrophosphorylase (ditp), EC 3.6.1.66
   DITP + H2O -> DIMP + H+ + Diphosphate  (cytosol)
   Genes: WP_019132536.1 or WP_019132871.1

61. 5'-nucleotidase (dIMP)
   DIMP + H2O -> Deoxyinosine + Phosphate  (cytosol)
   Genes: WP_019132309.1

62. Nucleoside triphosphate pyrophosphorylase (datp), EC 3.6.1.19
   DATP + H2O -> DAMP + H+ + Diphosphate  (cytosol)
   Genes: WP_019132871.1

63. Deoxyadenylate kinase, EC 2.7.4.3
   ATP + DAMP <-> ADP + DADP  (cytosol)
   Genes: WP_019132106.1 or WP_019132900.1

64. 5'-nucleotidase (dAMP), EC 3.1.3.89
   DAMP + H2O -> Deoxyadenosine + Phosphate  (cytosol)
   Genes: WP_019131849.1 or WP_019132309.1

65. Ribonucleoside triphosphate reductase  GTP, EC 1.17.4.2
   GTP + Reduced thioredoxin -> DGTP + H2O + Oxidized thioredoxin  (cytosol)
   Genes: WP_036738327.1

66. Nucleoside triphosphate pyrophosphorylase (dgtp), EC 3.6.1.19
   DGTP + H2O -> DGMP + H+ + Diphosphate  (cytosol)
   Genes: WP_019132871.1

67. 5'-nucleotidase (dGMP), EC 3.1.3.89
   DGMP + H2O -> Deoxyguanosine + Phosphate  (cytosol)
   Genes: WP_019131849.1 or WP_019132309.1

68. Nucleoside triphosphate tripolyhydrolase, EC 3.1.5.1
   DGTP + H2O -> Deoxyguanosine + Inorganic triphosphate  (cytosol)
   Genes: WP_019132553.1

69. Ribonucleoside triphosphate reductase  CTP, EC 1.17.4.2
   CTP + Reduced thioredoxin -> DCTP + H2O + Oxidized thioredoxin  (cytosol)
   Genes: WP_036738327.1

70. Nucleoside triphosphate pyrophosphorylase (dctp), EC 3.6.1.65
   DCTP + H2O -> DCMP + H+ + Diphosphate  (cytosol)
   Genes: WP_019132871.1

71. Cytidylate kinase (dCMP), EC 2.7.4.25
   ATP + DCMP <-> ADP + DCDP  (cytosol)
   Genes: WP_019132617.1

72. 5'-nucleotidase (dCMP), EC 3.1.3.89
   DCMP + H2O -> Deoxycytidine + Phosphate  (cytosol)
   Genes: WP_019131849.1 or WP_019132309.1

73. Deoxycytidine deaminase, EC 3.5.4.5
   Deoxycytidine + H+ + H2O -> Deoxyuridine + Ammonium  (cytosol)
   Genes: WP_019132560.1

Subsystem: Nucleotide Salvage Pathway